Organism: Escherichia coli
Category: Metabolite Pathway / Metabolic

Description
Phospholipids are membrane components in E. coli. The major phospholipids of E. coli are phosphatidylethanolamine, phosphatidylglycerol, and cardiolipin. All phospholipids contain sn-glycerol-3-phosphate esterified with fatty acids at the sn-1 and sn-2 positions. The reaction starts from a glycerone phosphate (dihydroxyacetone phosphate) produced in glycolysis. The glycerone phosphate is transformed into an sn-glycerol 3-phosphate (glycerol 3 phosphate) by NADPH-driven glycerol-3-phosphate dehydrogenase. sn-Glycerol 3-phosphate is transformed to a 1-acyl-sn-glycerol 3-phosphate (lysophosphatidic acid). This can be achieved by an sn-glycerol-3-phosphate acyltransferase that interacts either with a long-chain acyl-CoA or with an acyl-[acp]. The 1-acyl-sn-glycerol 3-phosphate is transformed into a 1,2-diacyl-sn-glycerol 3-phosphate (phosphatidic acid) through a 1-acylglycerol-3-phosphate O-acyltransferase. This compound is then converted into a CPD-diacylglycerol through a CTP phosphatidate cytididyltransferase. CPD-diacylglycerol can be transformed either into an L-1-phosphatidylserine or an L-1-phosphatidylglycerol-phosphate through a phosphatidylserine synthase or a phosphatidylglycerophosphate synthase, respectively. The L-1-phosphatidylserine transforms into L-1-phosphatidylethanolamine through a phosphatidylserine decarboxylase. On the other hand, L-1-phosphatidylglycerol-phosphate gets transformed into an L-1-phosphatidyl-glycerol through a phosphatidylglycerophosphatase. These 2 products combine to produce a cardiolipin and an ethanolamine. The L-1 phosphatidyl-glycerol can also interact with cardiolipin synthase resulting in a glycerol and a cardiolipin.

Reactions and transport
1. Dihydroxyacetone phosphate + Hydrogen Ion + NADPH => NADP + Glycerol 3-phosphate; enzyme: glycerol-3-phosphate dehydrogenase (aerobic) (gpsA); EC 1.1.1.94
2. Acyl carrier protein (acpP) + Glycerol 3-phosphate => Acyl carrier protein (acpP) + LPA(18:1(9Z)/0:0); enzyme: Glycerol-3-phosphate acyltransferase (plsB)
3. LPA(18:1(9Z)/0:0) + Stearoyl-CoA => Coenzyme A + DG(19:1(9Z)/18:1(9Z)/0:0); enzyme: 1-acyl-sn-glycerol-3-phosphate acyltransferase (plsC)
4. Cytidine triphosphate + Hydrogen Ion + DG(19:1(9Z)/18:1(9Z)/0:0) => CDP-DG(19:1(9Z)/18:1(9Z)) + Pyrophosphate; enzyme: Phosphatidate cytidylyltransferase (cdsA)
5. CDP-DG(19:1(9Z)/18:1(9Z)) + L-Serine => Cytidine monophosphate + Hydrogen Ion + PS(17:0/16:0); enzyme: CDP-diacylglycerol--serine O-phosphatidyltransferase (pssA)
6. CDP-DG(19:1(9Z)/18:1(9Z)) + Glycerol 3-phosphate => Cytidine monophosphate + PGP(16:0/16:0) + Hydrogen Ion; enzyme: CDP-diacylglycerol--glycerol-3-phosphate 3-phosphatidyltransferase (pgsA); EC 2.7.8.5
7. Acyl carrier protein (acpP) + LPA(18:1(9Z)/0:0) => Acyl carrier protein (acpP) + DG(19:1(9Z)/18:1(9Z)/0:0); enzyme: 1-acyl-sn-glycerol-3-phosphate acyltransferase (plsC)
8. Octadecenoyl-CoA (N-C18:1CoA) + Glycerol 3-phosphate => Coenzyme A + LPA(18:1(9Z)/0:0); enzyme: Glycerol-3-phosphate acyltransferase (plsB)
9. Hydrogen Ion + PS(17:0/17:0) => PE(17:0cycw7c/17:0cycw7c) + Carbon dioxide; enzyme: Phosphatidylserine decarboxylase proenzyme (psd)
10. Water + PGP(16:0/18:1(11Z)) => PG(16:0/19:0cycw8c) + Phosphate; enzyme: phosphatidylglycerophosphatase (pgpB, pgpA)
11. PG(16:0/19:0cycw8c) + PE(17:0cycw7c/17:0cycw7c) => CL(17:0cycw7c/16:0/19:0cycv8c/17:0cycw7c) + Ethanolamine; enzyme: cardiolipin synthase c (clsC)

Linked pathways
glycolysis and pyruvate dehydrogenase (SMP00807)

Proteins
1-acyl-sn-glycerol-3-phosphate acyltransferase (plsC, P26647); Glycerol-3-phosphate dehydrogenase [NAD(P)+] (gpsA, P0A6S7); Phosphatidylglycerophosphatase A (pgpA, P18200); CDP-diacylglycerol--serine O-phosphatidyltransferase (pssA, P23830); Acyl carrier protein (acpP, P0A6A8); Glycerol-3-phosphate acyltransferase (plsB, P0A7A7); CDP-diacylglycerol--glycerol-3-phosphate 3-phosphatidyltransferase (pgsA, P0ABF8); cardiolipin synthase c (clsC, P75919); Phosphatidate cytidylyltransferase (cdsA, P0ABG1); Phosphatidylserine decarboxylase proenzyme (psd, P0A8K1); Phosphatidylglycerophosphatase B (pgpB, P0A924)

Metabolites
CDP-DG(19:1(9Z)/18:1(9Z)); CL(17:0cycw7c/16:0/19:0cycv8c/17:0cycw7c); Carbon dioxide; Coenzyme A; Cytidine monophosphate; Cytidine triphosphate; DG(19:1(9Z)/18:1(9Z)/0:0); Dihydroxyacetone phosphate; Ethanolamine; Glycerol 3-phosphate; Hydrogen Ion; L-Serine; LPA(18:1(9Z)/0:0); NADP; NADPH; Octadecenoyl-CoA (N-C18:1CoA); PE(17:0cycw7c/17:0cycw7c); PG(16:0/19:0cycw8c); PGP(16:0/16:0); PGP(16:0/18:1(11Z)); PS(17:0/16:0); PS(17:0/17:0); Phosphate; Pyrophosphate; Stearoyl-CoA; Water

References
PMID 26443744, PMID 8041620, PMID 9278503, PMID 16738553, PMID 10074094, PMID 6251087, PMID 6997313, PMID 1557036, PMID 2995358, PMID 2002065, PMID 9205837, PMID 3042771, PMID 7610040, PMID 3003065, PMID 8195097, PMID 9097040, PMID 2846511, PMID 8940025

Pathway: Phospholipid Biosynthesis CL(17:0cycw7/16:0/19:0cycw7/17:0cycw7) (SMP0001706, PW001691)